Transport, extracellular in Enterococcus faecalis B 4 111 (part 1 of 2)
Subsystem of AGORA2 Enterococcus faecalis B 4 111, a genome-scale metabolic model of Enterococcus faecalis B 4 111, version 2.01. It holds 168 reactions and 186 genes.

reaction | equation | compartment | EC | gene rule | PMID
1,5-Diaminopentane (cadaverine) export | 1,5-Diaminopentane [cytosol] -> 1,5-Diaminopentane [extracellular space] | several | - | - | -
2-Oxobutanoate transport via proton symport, reversible | 2-Oxobutanoate [extracellular space] + H+ [extracellular space] <-> 2-Oxobutanoate [cytosol] + H+ [cytosol] | several | - | - | -
4-aminobenzoic acid transport via proton symport | 4-Aminobenzoate [extracellular space] + H+ [extracellular space] -> 4-Aminobenzoate [cytosol] + H+ [cytosol] | several | - | - | -
5-Fluorouracil transport via Faciliated Diffusion | 5-Fluorouracil [extracellular space] <-> 5-Fluorouracil [cytosol] | several | - | - | -
Acetaldehyde Reversible Transport | Acetaldehyde [extracellular space] <-> Acetaldehyde [cytosol] | several | - | - | -
N-acetylglucosamine transport via proton symport irreversible | N-acetyl-D-glucosamine [extracellular space] + H+ [extracellular space] -> N-acetyl-D-glucosamine [cytosol] + H+ [cytosol] | several | - | - | -
N-Acetyl-D-glucosamine transport via PEP:Pyr PTS | N-acetyl-D-glucosamine [extracellular space] + Phosphoenolpyruvate [cytosol] -> N-acetyl-D-glucosamine 6-phosphate(2-) [cytosol] + Pyruvate [cytosol] | several | 2.7.1.69 | WOA_RS11905 and WOA_RS11905 and unknown gene and WOA_RS07985 | -
Transport of Pyruvate Reversible via Proton Symport | H+ [extracellular space] + Pyruvate [extracellular space] <-> H+ [cytosol] + Pyruvate [cytosol] | several | - | - | -
R acetoin diffusion | (R)-Acetoin [extracellular space] <-> (R)-Acetoin [cytosol] | several | - | - | -
acetate transporter | Acetate [extracellular space] <-> Acetate [cytosol] | several | - | - | -
adenine transport in via proton symport | Adenine [extracellular space] + H+ [extracellular space] -> Adenine [cytosol] + H+ [cytosol] | several | - | - | -
Adenosine Transport Cnt3 | Adenosine [extracellular space] + H+ [extracellular space] <-> Adenosine [cytosol] + H+ [cytosol] | several | - | - | -
Adenosylcobalamin transport via ABC system | Adenosylcobalamin [extracellular space] + ATP [cytosol] + H2O [cytosol] -> Adenosylcobalamin [cytosol] + ADP [cytosol] + H+ [cytosol] + phosphate [cytosol] | several | - | 1169302.3.1808_56.peg or 1169302.3.1809_55.peg | -
L-alanyl-L-aspartate transport via ABC system | L-alanyl-L-aspartate [extracellular space] + ATP [cytosol] + H2O [cytosol] -> ADP [cytosol] + L-alanyl-L-aspartate [cytosol] + H+ [cytosol] + phosphate [cytosol] | several | - | (WOA_RS08930 or WOA_RS04615) or (WOA_RS04605 or WOA_RS08920) or (WOA_RS08925 or WOA_RS04620) or (WOA_RS11895 or WOA_RS04490 or WOA_RS17090 or WOA_RS04600 or WOA_RS04305 or WOA_RS05965 or WOA_RS09910 or WOA_RS08465 or WOA_RS13270 or WOA_RS08905 or WOA_RS17255 or WOA_RS16420) | -
L-alanyl-L-glutamine transport via ABC system | L-alanyl-L-glutamine [extracellular space] + ATP [cytosol] + H2O [cytosol] -> ADP [cytosol] + L-alanyl-L-glutamine [cytosol] + H+ [cytosol] + phosphate [cytosol] | several | - | (WOA_RS04615 or WOA_RS08930) or (WOA_RS04605 or WOA_RS08920) or (WOA_RS08925 or WOA_RS04620) or (WOA_RS04490 or WOA_RS11895 or WOA_RS04305 or WOA_RS05965 or WOA_RS17090 or WOA_RS04600 or WOA_RS17255 or WOA_RS16420 or WOA_RS09910 or WOA_RS08905 or WOA_RS13270 or WOA_RS08465) | -
L-alanyl-L-glutamate transport via ABC system | L-alanyl-L-glutamate [extracellular space] + ATP [cytosol] + H2O [cytosol] -> ADP [cytosol] + L-alanyl-L-glutamate [cytosol] + H+ [cytosol] + phosphate [cytosol] | several | - | (WOA_RS04615 or WOA_RS08930) or (WOA_RS04605 or WOA_RS08920) or (WOA_RS04620 or WOA_RS08925) or (WOA_RS11895 or WOA_RS04490 or WOA_RS04600 or WOA_RS17090 or WOA_RS05965 or WOA_RS04305 or WOA_RS13270 or WOA_RS08465 or WOA_RS08905 or WOA_RS09910 or WOA_RS16420 or WOA_RS17255) | -
L-alanylglycine transport via ABC system | L-alanylglycine [extracellular space] + ATP [cytosol] + H2O [cytosol] -> ADP [cytosol] + L-alanylglycine [cytosol] + H+ [cytosol] + phosphate [cytosol] | several | - | (WOA_RS08930 or WOA_RS04615) or (WOA_RS04605 or WOA_RS08920) or (WOA_RS04620 or WOA_RS08925) or (WOA_RS04305 or WOA_RS05965 or WOA_RS04600 or WOA_RS17090 or WOA_RS17255 or WOA_RS16420 or WOA_RS09910 or WOA_RS08465 or WOA_RS13270 or WOA_RS08905 or WOA_RS11895 or WOA_RS04490) | -
L-alanyl-L-histidine transport via ABC system | L-alanyl-L-histidine [extracellular space] + ATP [cytosol] + H2O [cytosol] -> ADP [cytosol] + L-alanyl-L-histidine [cytosol] + H+ [cytosol] + phosphate [cytosol] | several | - | (WOA_RS04615 or WOA_RS08930) or (WOA_RS04605 or WOA_RS08920) or (WOA_RS04620 or WOA_RS08925) or (WOA_RS11895 or WOA_RS04490 or WOA_RS17090 or WOA_RS04600 or WOA_RS04305 or WOA_RS05965 or WOA_RS09910 or WOA_RS13270 or WOA_RS08905 or WOA_RS08465 or WOA_RS17255 or WOA_RS16420) | -
L-alanyl-L-leucine transport via ABC system | L-alanyl-L-leucine [extracellular space] + ATP [cytosol] + H2O [cytosol] -> ADP [cytosol] + L-alanyl-L-leucine [cytosol] + H+ [cytosol] + phosphate [cytosol] | several | - | (WOA_RS04615 or WOA_RS08930) or (WOA_RS04605 or WOA_RS08920) or (WOA_RS08925 or WOA_RS04620) or (WOA_RS11895 or WOA_RS04490 or WOA_RS17090 or WOA_RS04600 or WOA_RS04305 or WOA_RS05965 or WOA_RS09910 or WOA_RS08905 or WOA_RS13270 or WOA_RS08465 or WOA_RS16420 or WOA_RS17255) | -
Transport of Alanine via Pat4 | L-alanine [extracellular space] <-> L-alanine [cytosol] | several | - | 1169302.3.1320.peg | -
L-alanyl-L-threonine transport via ABC system | L-alanyl-L-threonine [extracellular space] + ATP [cytosol] + H2O [cytosol] -> ADP [cytosol] + L-alanyl-L-threonine [cytosol] + H+ [cytosol] + phosphate [cytosol] | several | - | (WOA_RS08930 or WOA_RS04615) or (WOA_RS04605 or WOA_RS08920) or (WOA_RS04620 or WOA_RS08925) or (WOA_RS17255 or WOA_RS16420 or WOA_RS13270 or WOA_RS08465 or WOA_RS08905 or WOA_RS09910 or WOA_RS05965 or WOA_RS04305 or WOA_RS17090 or WOA_RS04600 or WOA_RS04490 or WOA_RS11895) | -
Allatoin transport in via proton symport | Allantoin [extracellular space] + H+ [extracellular space] <-> Allantoin [cytosol] + H+ [cytosol] | several | - | WOA_RS05385 or WOA_RS04090 | -
arbutin transport via PEP:Pyr PTS | Arbutin [extracellular space] + Phosphoenolpyruvate [cytosol] -> Arbutin 6-phosphate [cytosol] + Pyruvate [cytosol] | several | - | unknown gene and (WOA_RS06845 or WOA_RS15735 or WOA_RS12390) and (WOA_RS06845 or WOA_RS15735 or WOA_RS12390) and (WOA_RS15735 or WOA_RS12390 or WOA_RS06845) and WOA_RS07985 | -
L-arabinose transport via ABC system | L-arabinose [extracellular space] + ATP [cytosol] + H2O [cytosol] -> ADP [cytosol] + L-arabinose [cytosol] + H+ [cytosol] + phosphate [cytosol] | several | 3.6.3.17 | (WOA_RS14665 and WOA_RS14660 and WOA_RS14655) or WOA_RS09105 | -
L arginine transport in via proton symport | L-arginine [extracellular space] + H+ [extracellular space] -> L-arginine [cytosol] + H+ [cytosol] | several | - | - | -
Y+Lat2 Utilized Transport | L-arginine [extracellular space] + Ornithine [cytosol] <-> L-arginine [cytosol] + Ornithine [extracellular space] | several | - | 1169302.3.570.peg | -
arsenobetaine transport in via ABC system | Arsenobetaine [extracellular space] + ATP [cytosol] + H2O [cytosol] -> ADP [cytosol] + Arsenobetaine [cytosol] + H+ [cytosol] + phosphate [cytosol] | several | - | WOA_RS15930 and WOA_RS15925 and WOA_RS15930 | -
L-asparagine reversible transport via proton symport | L-asparagine [extracellular space] + H+ [extracellular space] <-> L-asparagine [cytosol] + H+ [cytosol] | several | - | - | -
L-aspartate reversible transport via proton symport | L-aspartate [extracellular space] + H+ [extracellular space] <-> L-aspartate [cytosol] + H+ [cytosol] | several | - | - | -
Calcium transport via proton antiport, irreversible | calcium(2+) [extracellular space] + H+ [cytosol] -> calcium(2+) [cytosol] + H+ [extracellular space] | several | - | - | -
Cob(1)alamin transport via ABC system | ATP [cytosol] + Cob(I)alamin [extracellular space] + H2O [cytosol] -> ADP [cytosol] + Cob(I)alamin [cytosol] + H+ [cytosol] + phosphate [cytosol] | several | 3.6.3.33 | WOA_RS12540 and WOA_RS12535 and WOA_RS12545 and unknown gene | -
Cob(II)alamin transport via ABC system | ATP [cytosol] + Cob(II)alamin [extracellular space] + H2O [cytosol] -> ADP [cytosol] + Cob(II)alamin [cytosol] + H+ [cytosol] + phosphate [cytosol] | several | - | WOA_RS12540 and WOA_RS12535 and WOA_RS12545 | -
cadmium transport out via ABC system | ATP [cytosol] + Cadmium [cytosol] + H2O [cytosol] -> ADP [cytosol] + Cadmium [extracellular space] + H+ [cytosol] + phosphate [cytosol] | several | 3.6.3.3, 3.6.3.46 | WOA_RS15855 or WOA_RS08210 or WOA_RS11710 or WOA_RS06975 or WOA_RS08755 | -
cellobiose transport via PEPPyr PTS | cellobiose [extracellular space] + Phosphoenolpyruvate [cytosol] -> 6-Phospho-beta-D-glucosyl-(1,4)-D-glucose [cytosol] + Pyruvate [cytosol] | several | - | ((WOA_RS09510 or WOA_RS04935) and (WOA_RS11995 or WOA_RS08585 or WOA_RS10395 or WOA_RS04155 or WOA_RS09515 or WOA_RS09485 or WOA_RS04940 or WOA_RS06950)) or (WOA_RS04945 or WOA_RS13165 or WOA_RS10390 or WOA_RS09480 or WOA_RS09505) | -
L-cysteinylglycine transport via ABC system | ATP [cytosol] + L-cysteinylglycine [extracellular space] + H2O [cytosol] -> ADP [cytosol] + L-cysteinylglycine [cytosol] + H+ [cytosol] + phosphate [cytosol] | several | - | (WOA_RS08930 or WOA_RS04615) or (WOA_RS04605 or WOA_RS08920) or (WOA_RS08925 or WOA_RS04620) or (WOA_RS17090 or WOA_RS04600 or WOA_RS05965 or WOA_RS04305 or WOA_RS13270 or WOA_RS08905 or WOA_RS08465 or WOA_RS09910 or WOA_RS17255 or WOA_RS16420 or WOA_RS11895 or WOA_RS04490) | -
choline transport via ABC system | ATP [cytosol] + Choline [extracellular space] + H2O [cytosol] -> ADP [cytosol] + Choline [cytosol] + H+ [cytosol] + phosphate [cytosol] | several | - | WOA_RS08720 and WOA_RS08715 and WOA_RS08705 and WOA_RS08710 | -
Choline ABC transport | ATP [cytosol] + Choline sulfate [extracellular space] + H2O [cytosol] -> ADP [cytosol] + Choline sulfate [cytosol] + H+ [cytosol] + phosphate [cytosol] | several | - | WOA_RS08705 and WOA_RS08715 and WOA_RS08710 and WOA_RS08720 | -
citrate transport in via proton symport | Citrate [extracellular space] + H+ [extracellular space] -> Citrate [cytosol] + H+ [cytosol] | several | - | - | -
CO2 Transporter via Diffusion | CO2 [extracellular space] <-> CO2 [cytosol] | several | - | - | -
cobalt transport in/out via permease (no H+) | Co2+ [cytosol] <-> Co2+ [extracellular space] | several | - | WOA_RS09355 | -
L-carnitine transport via ABC system | ATP [cytosol] + L-Carnitine [extracellular space] + H2O [cytosol] -> ADP [cytosol] + L-Carnitine [cytosol] + H+ [cytosol] + phosphate [cytosol] | several | - | WOA_RS08715 and WOA_RS08705 and WOA_RS08710 and WOA_RS08720 | -
cytosine transport in via proton symport | cytosine [extracellular space] + H+ [extracellular space] -> cytosine [cytosol] + H+ [cytosol] | several | - | WOA_RS05385 | -
Crotono-betaine ABC transport | ATP [cytosol] + crotonobetaine [extracellular space] + H2O [cytosol] -> ADP [cytosol] + crotonobetaine [cytosol] + H+ [cytosol] + phosphate [cytosol] | several | - | WOA_RS15925 and WOA_RS15930 and WOA_RS15930 | -
L-cysteine reversible transport via proton symport | L-cysteine [extracellular space] + H+ [extracellular space] <-> L-cysteine [cytosol] + H+ [cytosol] | several | - | - | -
Gemcitabine (2,2-difluorodeoxycytidine) Purine nucleoside ABC transporter | ATP [cytosol] + Gemcitabine [extracellular space] + H2O [cytosol] -> ADP [cytosol] + Gemcitabine [cytosol] + H+ [cytosol] + phosphate [cytosol] | several | - | 1169302.3.592_22.peg or 1169302.3.593_22.peg or 1169302.3.595_24.peg or 1169302.3.596_25.peg | -
2,2-Difluorodeoxyuridine export | 2,2-Difluorodeoxyuridine [cytosol] -> 2,2-Difluorodeoxyuridine [extracellular space] | several | - | 1169302.3.592_22.peg or 1169302.3.593_22.peg or 1169302.3.595_24.peg or 1169302.3.596_25.peg | -
L-Dopa/Dopamine antiport | L-dopa [extracellular space] + Dopamine [cytosol] <-> L-dopa [cytosol] + Dopamine [extracellular space] | several | - | 1169302.3.818.peg | -
L-Dopa/Dopamine antiport via Na+ and proton | L-dopa [extracellular space] + Dopamine [cytosol] + H+ [cytosol] + Sodium [extracellular space] <-> L-dopa [cytosol] + Dopamine [extracellular space] + H+ [extracellular space] + Sodium [cytosol] | several | - | 1169302.3.819.peg | -
Deoxyribose transport via ABC system | ATP [cytosol] + 2-deoxy-D-ribose [extracellular space] + H2O [cytosol] -> ADP [cytosol] + 2-deoxy-D-ribose [cytosol] + H+ [cytosol] + phosphate [cytosol] | several | - | unknown genes and WOA_RS03905 and unknown gene | -
Ethanolamine transport in via proton symport | Ethanolamine [extracellular space] + H+ [extracellular space] -> Ethanolamine [cytosol] + H+ [cytosol] | several | - | WOA_RS12445 | -
ethanol reversible transport via proton symport | Ethanol [extracellular space] + H+ [extracellular space] <-> Ethanol [cytosol] + H+ [cytosol] | several | - | - | -
5-fluorocytosine transport via Faciliated Diffusion | 5-Fluorocytosine [extracellular space] <-> 5-Fluorocytosine [cytosol] | several | - | - | -
iron (II) transport via ABC system | ATP [cytosol] + Fe2+ [extracellular space] + H2O [cytosol] -> ADP [cytosol] + Fe2+ [cytosol] + H+ [cytosol] + phosphate [cytosol] | several | - | WOA_RS07505 | -
iron (III) transport via ABC system | ATP [cytosol] + Fe3+ [extracellular space] + H2O [cytosol] -> ADP [cytosol] + Fe3+ [cytosol] + H+ [cytosol] + phosphate [cytosol] | several | 3.6.3.30 | - | -
Ferrichrome transport via ABC module | ATP [cytosol] + Ferrichrome [extracellular space] + H2O [cytosol] -> ADP [cytosol] + Ferrichrome [cytosol] + H+ [cytosol] + phosphate [cytosol] | several | - | (WOA_RS04500 and WOA_RS04495 and (WOA_RS04510 or WOA_RS04505)) or (unknown gene and WOA_RS06360 and unknown genes | -
Folate Transport by ABCa11 | ATP [cytosol] + Folate [cytosol] + H2O [cytosol] -> ADP [cytosol] + Folate [extracellular space] + H+ [cytosol] + phosphate [cytosol] | several | - | 1169302.3.1137_25.peg | -
Folate secretion | Folate [cytosol] -> Folate [extracellular space] | several | - | - | -
formate transport in via proton symport | Formate [extracellular space] + H+ [extracellular space] <-> Formate [cytosol] + H+ [cytosol] | several | - | WOA_RS04440 or WOA_RS11640 | -
D-fructose transport via PEP:Pyr PTS | D-Fructose [extracellular space] + Phosphoenolpyruvate [cytosol] -> D-Fructose 1-phosphate [cytosol] + Pyruvate [cytosol] | several | - | (WOA_RS11920 or WOA_RS08015 or WOA_RS11930 or WOA_RS11925) and WOA_RS07985 and (WOA_RS11930 or WOA_RS08015 or WOA_RS11920) and unknown gene and (WOA_RS11920 or WOA_RS08015 or WOA_RS11930) | -
Transport of D-Fructose via Uniport | D-Fructose [extracellular space] <-> D-Fructose [cytosol] | several | - | - | -
Galactitol transport via PEP:Pyr PTS | galactitol [extracellular space] + Phosphoenolpyruvate [cytosol] -> Galactitol 1-phosphate [cytosol] + Pyruvate [cytosol] | several | - | (WOA_RS15985 or WOA_RS16020 or WOA_RS16055) and unknown gene and WOA_RS07985 and (WOA_RS15990 or WOA_RS16050) and (WOA_RS15995 or WOA_RS16010 or WOA_RS16060) | -
D-galactose transport via ABC system | ATP [cytosol] + D-Galactose [extracellular space] + H2O [cytosol] -> ADP [cytosol] + D-Galactose [cytosol] + H+ [cytosol] + phosphate [cytosol] | several | 3.6.3.17 | - | -
D-glucosamine transport via PEP:Pyr PTS | D-Glucosamine [extracellular space] + Phosphoenolpyruvate [cytosol] -> D-Glucosamine 6-phosphate [cytosol] + Pyruvate [cytosol] | several | - | WOA_RS07985 and unknown gene | -
gbbtn[c] ABC transport | ATP [cytosol] + gamma-butyrobetaine [extracellular space] + H2O [cytosol] -> ADP [cytosol] + gamma-butyrobetaine [cytosol] + H+ [cytosol] + phosphate [cytosol] | several | - | WOA_RS15930 and WOA_RS15930 and WOA_RS15925 | -
D-gluconate transport via proton symport, reversible | D-gluconate [extracellular space] + H+ [extracellular space] <-> D-gluconate [cytosol] + H+ [cytosol] | several | - | - | -
D-glucose transport via ABC system | ATP [cytosol] + D-glucose [extracellular space] + H2O [cytosol] -> ADP [cytosol] + D-glucose [cytosol] + H+ [cytosol] + phosphate [cytosol] | several | 3.6.3.17 | (WOA_RS14655 and WOA_RS14660 and WOA_RS14665) or WOA_RS09105 | -
D-glucose transport via PEP:Pyr PTS | D-glucose [extracellular space] + Phosphoenolpyruvate [cytosol] -> D-Glucose 6-phosphate [cytosol] + Pyruvate [cytosol] | several | - | unknown genes and WOA_RS15210) or (WOA_RS15210 and unknown gene and WOA_RS07985 and unknown genes or ((WOA_RS05815 or WOA_RS09200) and (WOA_RS09200 or WOA_RS05815)) | -
L-glutamine transport via ABC system | ATP [cytosol] + L-glutamine [extracellular space] + H2O [cytosol] -> ADP [cytosol] + L-glutamine [cytosol] + H+ [cytosol] + phosphate [cytosol] | several | 3.6.3.21 | 1169302.3.1840_24.peg | -
L-glutamate transport via proton symport, reversible | L-glutamate [extracellular space] + H+ [extracellular space] <-> L-glutamate [cytosol] + H+ [cytosol] | several | - | WOA_RS07135 | -
Glycyl-L-asparagine transport via ABC system | ATP [cytosol] + Glycyl-L-asparagine [extracellular space] + H2O [cytosol] -> ADP [cytosol] + Glycyl-L-asparagine [cytosol] + H+ [cytosol] + phosphate [cytosol] | several | - | (WOA_RS04615 or WOA_RS08930) or (WOA_RS08920 or WOA_RS04605) or (WOA_RS04620 or WOA_RS08925) or (WOA_RS11895 or WOA_RS04490 or WOA_RS09910 or WOA_RS13270 or WOA_RS08465 or WOA_RS08905 or WOA_RS17255 or WOA_RS16420 or WOA_RS04600 or WOA_RS17090 or WOA_RS04305 or WOA_RS05965) | -
Glycyl-L-aspartate transport via ABC system | ATP [cytosol] + Glycyl-L-aspartate [extracellular space] + H2O [cytosol] -> ADP [cytosol] + Glycyl-L-aspartate [cytosol] + H+ [cytosol] + phosphate [cytosol] | several | - | (WOA_RS04615 or WOA_RS08930) or (WOA_RS08920 or WOA_RS04605) or (WOA_RS08925 or WOA_RS04620) or (WOA_RS05965 or WOA_RS04305 or WOA_RS17090 or WOA_RS04600 or WOA_RS17255 or WOA_RS16420 or WOA_RS13270 or WOA_RS08905 or WOA_RS08465 or WOA_RS09910 or WOA_RS11895 or WOA_RS04490) | -
Glycine betaine transport via ABC system | ATP [cytosol] + glycine betaine [extracellular space] + H2O [cytosol] -> ADP [cytosol] + glycine betaine [cytosol] + H+ [cytosol] + phosphate [cytosol] | several | - | (WOA_RS15930 and WOA_RS15925 and WOA_RS15930) or WOA_RS07805 or WOA_RS07810 or WOA_RS15925 | -
Gly-Cys ABC transporter | ATP [cytosol] + Gly-Cys [extracellular space] + H2O [cytosol] -> ADP [cytosol] + Gly-Cys [cytosol] + H+ [cytosol] + phosphate [cytosol] | several | - | (WOA_RS08930 or WOA_RS04615) or (WOA_RS04605 or WOA_RS08920) or (WOA_RS04620 or WOA_RS08925) or (WOA_RS04490 or WOA_RS11895 or WOA_RS09910 or WOA_RS08465 or WOA_RS13270 or WOA_RS08905 or WOA_RS16420 or WOA_RS17255 or WOA_RS04600 or WOA_RS17090 or WOA_RS04305 or WOA_RS05965) | -
Glycerol Transport via Channel | Glycerol [cytosol] <-> Glycerol [extracellular space] | several | - | WOA_RS13880 or WOA_RS13565 | -
Glycyl-L-glutamine transport via ABC system | ATP [cytosol] + Glycyl-L-glutamine [extracellular space] + H2O [cytosol] -> ADP [cytosol] + Glycyl-L-glutamine [cytosol] + H+ [cytosol] + phosphate [cytosol] | several | - | (WOA_RS08930 or WOA_RS04615) or (WOA_RS08920 or WOA_RS04605) or (WOA_RS04620 or WOA_RS08925) or (WOA_RS04490 or WOA_RS11895 or WOA_RS17090 or WOA_RS04600 or WOA_RS04305 or WOA_RS05965 or WOA_RS09910 or WOA_RS13270 or WOA_RS08905 or WOA_RS08465 or WOA_RS16420 or WOA_RS17255) | -
Glycyl-L-glutamate transport via ABC system | ATP [cytosol] + Glycyl-L-glutamate [extracellular space] + H2O [cytosol] -> ADP [cytosol] + Glycyl-L-glutamate [cytosol] + H+ [cytosol] + phosphate [cytosol] | several | - | (WOA_RS04615 or WOA_RS08930) or (WOA_RS04605 or WOA_RS08920) or (WOA_RS04620 or WOA_RS08925) or (WOA_RS04490 or WOA_RS11895 or WOA_RS04600 or WOA_RS17090 or WOA_RS04305 or WOA_RS05965 or WOA_RS09910 or WOA_RS08465 or WOA_RS13270 or WOA_RS08905 or WOA_RS17255 or WOA_RS16420) | -
Transport of Glycylleucine by the Apical Pept1 Amino Acid Transporters | Glycylleucine [extracellular space] + H+ [extracellular space] -> Glycylleucine [cytosol] + H+ [cytosol] | several | - | (WOA_RS08930 or WOA_RS04615) or (WOA_RS04605 or WOA_RS08920) or (WOA_RS08925 or WOA_RS04620) or (WOA_RS17255 or WOA_RS16420 or WOA_RS09910 or WOA_RS08465 or WOA_RS13270 or WOA_RS08905 or WOA_RS04305 or WOA_RS05965 or WOA_RS04600 or WOA_RS17090 or WOA_RS11895 or WOA_RS04490) | -
Glycyl-L-methionine transport via ABC system | ATP [cytosol] + Glycyl-L-methionine [extracellular space] + H2O [cytosol] -> ADP [cytosol] + Glycyl-L-methionine [cytosol] + H+ [cytosol] + phosphate [cytosol] | several | - | (WOA_RS08930 or WOA_RS04615) or (WOA_RS04605 or WOA_RS08920) or (WOA_RS04620 or WOA_RS08925) or (WOA_RS04305 or WOA_RS05965 or WOA_RS17090 or WOA_RS04600 or WOA_RS17255 or WOA_RS16420 or WOA_RS09910 or WOA_RS08465 or WOA_RS13270 or WOA_RS08905 or WOA_RS11895 or WOA_RS04490) | -